Organism: Homo sapiens
Category: Metabolic

## Summary
A triglyceride (TG, triacylglycerol, TAG, or triacylglyceride) is an ester derived from glycerol and three fatty acids. Triglycerides are the main constituents of body fat in humans and other animals, as well as vegetable fat. They are also present in the blood to enable the bidirectional transference of adipose fat and blood glucose from the liver, and are a major component of human skin oils. (Wikipedia) De novo biosynthesis of triglycerides is also known as the phosphatidic acid pathway, and it is mainly associated with the liver and adipose tissue. All membrane-localized enzymes are coloured dark green in the image. First, dihydroxyacetone phosphate (or glycerone phosphate) from glycolysis is used by the cytosolic enzyme glycerol-3-phosphate dehydrogenase [NAD(+)] to synthesize sn-glycerol 3-phosphate. Second, the mitochondrial outer membrane enzyme glycerol-3-phosphate acyltransferase esterifies an acyl-group to the sn-1 position of sn-glycerol 3-phosphate to form 1-acyl-sn-glycerol 3-phosphate (lysophosphatidic acid or LPA). The next three steps are localized to the endoplasmic reticulum membrane. The enzyme 1-acyl-sn-glycerol-3-phosphate acyltransferase converts LPA into phosphatidic acid (1,2-diacyl-sn-glycerol 3-phosphate) by esterifying an acyl-group to the sn-2 position of the glycerol backbone. Next, magnesium-dependent phosphatidate phosphatase catalyzes the conversion of phosphatidic acid into diacylglycerol. Last, the enzyme diacylglycerol O-acyltransferase synthesizes triacylglycerol from diacylglycerol and a fatty acyl-CoA.

## Proteins
Glycerol-3-phosphate acyltransferase 1, mitochondrial (GPAM, Q9HCL2); Glycerol-3-phosphate dehydrogenase [NAD(+)], cytoplasmic (GPD1, P21695); 1-acyl-sn-glycerol-3-phosphate acyltransferase alpha (AGPAT1, Q99943); Diacylglycerol O-acyltransferase 1 (DGAT1, O75907); Phosphatidate phosphatase LPIN1 (LPIN1, Q14693)

## Metabolites
Coenzyme A; DG(18:0/20:2(11Z,14Z)/0:0); Dihydroxyacetone phosphate; Eicosadienoyl-CoA; Glycerol 3-phosphate; Hydrogen Ion; LPA(18:0/0:0); Myristoleoyl-CoA; NAD; NADH; PA(18:0/20:2(11Z,14Z)); Phosphate; Stearoyl-CoA; TG(18:0/20:2(11Z,14Z)/14:1(9Z)); Water

## Reactions
1. NADH + Dihydroxyacetone phosphate + Hydrogen Ion => NAD + Glycerol 3-phosphate; catalysed by Glycerol-3-phosphate dehydrogenase [NAD(+)], cytoplasmic (GPD1)
2. Stearoyl-CoA + Glycerol 3-phosphate => Coenzyme A + LPA(18:0/0:0); catalysed by Glycerol-3-phosphate acyltransferase 1, mitochondrial (GPAM)
3. LPA(18:0/0:0) + Eicosadienoyl-CoA => Coenzyme A + PA(18:0/20:2(11Z,14Z)); catalysed by 1-acyl-sn-glycerol-3-phosphate acyltransferase alpha (AGPAT1)
4. Water + PA(18:0/20:2(11Z,14Z)) => Phosphate + DG(18:0/20:2(11Z,14Z)/0:0); catalysed by Phosphatidate phosphatase LPIN1 (LPIN1)
5. Myristoleoyl-CoA + DG(18:0/20:2(11Z,14Z)/0:0) => Coenzyme A + TG(18:0/20:2(11Z,14Z)/14:1(9Z)); catalysed by Diacylglycerol O-acyltransferase 1 (DGAT1)

## Linked pathways
Glycolysis via Dihydroxyacetone phosphate

## References
PMID 18238778, PMID 21873652, PMID 16214399, PMID 8944226, PMID 24549054, PMID 7772607, PMID 14702039, PMID 17974005

Pathway: De Novo Triacylglycerol Biosynthesis TG(18:0/20:2(11Z,14Z)/14:1(9Z)) (SMP0032961, PW033863)